Pentose phosphate pathway in Francisella tularensis subsp. novicida U112
Subsystem of Francisella_tularensis_subsp._novicida_U112_SEED_model (yw595/SEED), a genome-scale metabolic model of Francisella tularensis subsp. novicida U112. It holds 4 reactions and 3 genes.

1. Sedoheptulose-7-phosphate:D-glyceraldehyde-3-phosphate (rxn01333), EC 2.2.1.2
   Glyceraldehyde3-phosphate + Sedoheptulose7-phosphate <-> D-fructose-6-phosphate + D-Erythrose4-phosphate  (cytosol)
   Genes: peg.775

2. D-Fructose 6-phosphate:D-glyceraldehyde-3-phosphate glycolaldehyde (rxn00785), EC 2.2.1.1
   D-fructose-6-phosphate + Glyceraldehyde3-phosphate <-> D-Xylulose5-phosphate + D-Erythrose4-phosphate  (cytosol)
   Genes: peg.1309

3. D-Ribulose-5-phosphate 3-epimerase (rxn01116), EC 5.1.3.1
   D-Ribulose5-phosphate <-> D-Xylulose5-phosphate  (cytosol)
   Genes: peg.1203

4. Sedoheptulose-7-phosphate:D-glyceraldehyde-3-phosphate (rxn01200), EC 2.2.1.1
   Glyceraldehyde3-phosphate + Sedoheptulose7-phosphate <-> ribose-5-phosphate + D-Xylulose5-phosphate  (cytosol)
   Genes: peg.1309